Efferocytosis - Sphingobium sp. JS3065
KEGG pathway spjs04148
Organism: Sphingobium sp. JS3065 (Prokaryotes > Bacteria > Alphaproteobacteria > Sphingobium)
Projected from a reference pathway through KEGG orthologs, so not all of it need apply to this organism.
Only part of this genome's gene assignments is listed here.
Class: Cellular Processes > Transport and catabolism

Genes
* petA (NUH86_16580): ubiquinol-cytochrome c reductase iron-sulfur subunit [K00411; EC 7.1.1.8]
